Exchange and demand reactions in Filifactor alocis ATCC 35896
Subsystem of KBase model GCF_000163895.2, a genome-scale metabolic model of Filifactor alocis ATCC 35896. It holds 65 reactions.

Boundary reactions, extracellular space, leaves the system: CO2; Gly-Gln; L-Alanine; Succinate; Fumarate; Gly-Tyr; Gly-Phe; Riboflavin; Glycine; ala-L-asp-L; Thyminose; Gly-Cys; Gly-Leu; ala-L-glu-L; Nitrate; D-Methionine; Hg2+; gly-glu-L; met-L-ala-L; HYXN; L-methionine R-oxide; Ala-His; Uracil; L-Tryptophan; Gly-Met; Taurine; Cys-Gly; Spermidine; Formate; ala-L-Thr-L; D-Ribose; Ala-Gln; Cd2+; gly-pro-L; L-alanylglycine; Ala-Leu; chromate; L-Methionine S-oxide; L-Glutamate; gly-asp-L; BIOT; Putrescine; Pb; gly-asn-L; L-Methionine.
Boundary reactions, extracellular space, both ways: Fe2+; Co2+; Zn2+; Mg; Mn2+; Cl-; fe3; D-Glucose; NH3; Na+; Phosphate; Ca2+; K+; O2; H+; H2O; Cu2+; Sulfate.
Boundary reactions, cytosol, leaves the system: S-Adenosyl-4-methylthio-2-oxobutanoate; Biomass.